ML_bin_33_pep (JianfengLiu1/Biohydrogen_GEMs_iMeta): Stickland Reaction
Organism: an organism or community that the file does not name
4 reactions and 3 genes.
The model file names no subsystems; reactions are grouped by the subsystem or pathway that their identifiers have in BiGG, VMH, KEGG or MetaCyc, so a group may be only a fragment of its pathway.

- 2-Oxoglutarate + D-Alanine ⇌ D-Glutamate + Pyruvate in the cytosol. D-alanine transaminase (EC 2.6.1.21), encoded by ML_bin_33_GM002079. Rhea 15869, 15870; KEGG R01148; MetaNetX MNXR95696.
- 3-Methyl-2-oxobutanoate + CoA + Oxidized ferredoxin → CO2 + Reduced ferredoxin + H+ + Isobutyryl-CoA in the cytosol. VOR2bE, encoded by ML_bin_33_GM000634.
- Isobutyryl-CoA + Phosphate → CoA + Isobutanoylphosphate in the cytosol. PIBT, encoded by ML_bin_33_GM000594.
- ADP + H+ + Isobutanoylphosphate → ATP + Isobutyric acid in the cytosol. SR3, no gene assigned.

Genes: ML_bin_33_GM002079, ML_bin_33_GM000594, ML_bin_33_GM000634